Cardiolipin Biosynthesis CL(i-12:0/i-13:0/i-18:0/i-18:0) (SMP0051614, PW052522)

Organism: Homo sapiens
Category: Disease

Summary
Cardiolipin (CL) is an important component of the inner mitochondrial membrane where it constitutes about 20% of the total lipid composition. It is essential for the optimal function of numerous enzymes that are involved in mitochondrial energy metabolism. (Wikipedia) Cardiolipin biosynthesis occurs mainly in the mitochondria, but there also exists an alternative synthesis route for CDP-diacylglycerol that takes place in the endoplasmic reticulum. This second route may supplement this pathway. All membrane-localized enzymes are coloured dark green in the image. First, dihydroxyacetone phosphate (or glycerone phosphate) from glycolysis is used by the cytosolic enzyme glycerol-3-phosphate dehydrogenase [NAD(+)] to synthesize sn-glycerol 3-phosphate. Second, the mitochondrial outer membrane enzyme glycerol-3-phosphate acyltransferase esterifies an acyl-group to the sn-1 position of sn-glycerol 3-phosphate to form 1-acyl-sn-glycerol 3-phosphate (lysophosphatidic acid or LPA). Third, the enzyme 1-acyl-sn-glycerol-3-phosphate acyltransferase converts LPA into phosphatidic acid (PA or 1,2-diacyl-sn-glycerol 3-phosphate) by esterifying an acyl-group to the sn-2 position of the glycerol backbone. PA is then transferred to the inner mitochondrial membrane to continue cardiolipin synthesis. Fourth, magnesium-dependent phosphatidate cytidylyltransferase catalyzes the conversion of PA into CDP-diacylglycerol. Fifth, CDP-diacylglycerol--glycerol-3-phosphate 3-phosphatidyltransferase synthesizes phosphatidylglycerophosphate (PGP). Sixth, phosphatidylglycerophosphatase and protein-tyrosine phosphatase dephosphorylates PGP to form phosphatidylglycerol (PG). Last, cardiolipin synthase catalyzes the synthesis of cardiolipin by transferring a phosphatidyl group from a second CDP-diacylglycerol to PG. It requires a divalent metal cation cofactor. Newly synthesized cardiolipins undergo remodeling, a process carried out by the enzyme tafazzin. A mutated tafazzin gene disrupts this post-synthetic remodeling and causes Barth syndrome (BTHS), an X-linked human disease (PMID: 16973164). BTHS patients seem to lack acyl specificity and consequently, many potential cardiolipin species can exist (PMID: 16226238).

Reactions and transport
1. NADH + Dihydroxyacetone phosphate + Hydrogen Ion => NAD + Glycerol 3-phosphate; catalysed by Glycerol-3-phosphate dehydrogenase [NAD(+)], cytoplasmic (GPD1)
2. Isododecanoyl-CoA + Glycerol 3-phosphate => Coenzyme A + LPA(i-12:0/0:0); catalysed by Glycerol-3-phosphate acyltransferase 1, mitochondrial (GPAM)
3. LPA(i-12:0/0:0) + Isotridecanoyl-CoA => PA(i-12:0/i-13:0) + Coenzyme A; catalysed by 1-acyl-sn-glycerol-3-phosphate acyltransferase epsilon (AGPAT5)
4. PA(i-12:0/i-13:0) + Cytidine triphosphate => Pyrophosphate + CDP-DG(i-12:0/i-13:0); catalysed by Phosphatidate cytidylyltransferase 2 (CDS2); EC 2.7.7.41
5. CDP-DG(i-12:0/i-13:0) + Glycerol 3-phosphate => Cytidine monophosphate + PGP(i-12:0/i-13:0); catalysed by CDP-diacylglycerol--glycerol-3-phosphate 3-phosphatidyltransferase, mitochondrial (PGS1); EC 2.7.8.5
6. Water + PGP(i-12:0/i-13:0) => PG(i-12:0/i-13:0) + Phosphate; catalysed by Phosphatidylglycerophosphatase and protein-tyrosine phosphatase 1 (PTPMT1)
7. PG(i-12:0/i-13:0) + CDP-DG(i-18:0/i-18:0) => Cytidine monophosphate + CL(i-12:0/i-13:0/i-18:0/i-18:0); catalysed by Cardiolipin synthase (CRLS1)

Linked pathways
Glycolysis via Dihydroxyacetone phosphate

Proteins
Phosphatidate cytidylyltransferase 2 (CDS2, O95674); Cardiolipin synthase (CRLS1, Q9UJA2); CDP-diacylglycerol--glycerol-3-phosphate 3-phosphatidyltransferase, mitochondrial (PGS1, Q32NB8); Glycerol-3-phosphate acyltransferase 1, mitochondrial (GPAM, Q9HCL2); Glycerol-3-phosphate dehydrogenase [NAD(+)], cytoplasmic (GPD1, P21695); Phosphatidylglycerophosphatase and protein-tyrosine phosphatase 1 (PTPMT1, Q8WUK0); 1-acyl-sn-glycerol-3-phosphate acyltransferase epsilon (AGPAT5, Q9NUQ2)

Metabolites
CDP-DG(i-12:0/i-13:0); CDP-DG(i-18:0/i-18:0); CL(i-12:0/i-13:0/i-18:0/i-18:0); Coenzyme A; Cytidine monophosphate; Cytidine triphosphate; Dihydroxyacetone phosphate; Glycerol 3-phosphate; Hydrogen Ion; Isododecanoyl-CoA; Isotridecanoyl-CoA; LPA(i-12:0/0:0); NAD; NADH; PA(i-12:0/i-13:0); PG(i-12:0/i-13:0); PGP(i-12:0/i-13:0); Phosphate; Pyrophosphate; Water

References
PMID 16678169, PMID 21173190, PMID 22409430, PMID 18238778, PMID 16460752, PMID 24549054, PMID 7772607, PMID 14702039, PMID 17974005